AGORA2 Lactobacillus reuteri I49: Ubiquinone and other terpenoid-quinone biosynthesis
Organism: Lactobacillus reuteri I49
20 reactions and 3 genes.
Reactions are grouped by the subsystem they have in other AGORA2 strains.

1. 2 succinyl 6 hydroxy 2 4 cyclohexadiene 1 carboxylate synthase (2S6HCC), EC 4.2.99.20, 2.2.1.9
   2-Oxoglutarate + proton + Isochorismate <=> 2-Succinyl-6-hydroxy-2,4-cyclohexadiene-1-carboxylate + Carbon dioxide + Pyruvate  (cytoplasm)

2. O-succinylbenzoate-CoA synthase (SUCBZS), EC 4.2.1.-
   2-Succinyl-6-hydroxy-2,4-cyclohexadiene-1-carboxylate => Water + o-Succinylbenzoate  (cytoplasm)
   Genes: Lactobacillus_reuteri_I49__.RAST.CDS.1663

3. o-succinylbenzoate-CoA ligase (SUCBZL), EC 6.2.1.26
   ATP + Coenzyme A + o-Succinylbenzoate => AMP + Diphosphate + O-Succinylbenzoyl-CoA  (cytoplasm)
   Genes: Lactobacillus_reuteri_I49__.RAST.CDS.527

4. 1,4-dihydroxy-2-naphthoyl-CoA synthase (DHNAS)
   proton + O-Succinylbenzoyl-CoA => 1,4-Dihydroxy-2-naphthoyl-CoA + Water  (cytoplasm)
   Genes: Lactobacillus_reuteri_I49__.RAST.CDS.526

5. naphthoate synthase (NPHS), EC 4.1.3.36
   O-Succinylbenzoyl-CoA => Coenzyme A + 1,4-Dihydroxy-2-naphthoate  (cytoplasm)
   Genes: Lactobacillus_reuteri_I49__.RAST.CDS.526

6. 1,4-dihydroxy-2-naphthoate octaprenyltransferase (DHNAOT4), EC 2.5.1.74
   1,4-Dihydroxy-2-naphthoate + proton + all-trans-Octaprenyl diphosphate => 2-Demethylmenaquinol 8 + Carbon dioxide + Diphosphate  (cytoplasm)

7. S-adenosylmethione:2-demthylmenaquinole methyltransferase (menaquinone 8) (AMMQLT8), EC 2.1.1.163
   2-Demethylmenaquinol 8 + S-Adenosyl-L-methionine => S-Adenosyl-L-homocysteine + proton + Menaquinol 8  (cytoplasm)

8. S-adenosylmethione:2-demthylmenaquinone methyltransferase (menaquinone 7), reversed (AMMQT7rev), EC 2.1.1.163
   S-Adenosyl-L-homocysteine + proton + Menaquinone 7 => 2-Demethylmenaquinone 7 + S-Adenosyl-L-methionine  (cytoplasm)

9. 1,4-dihydroxy-2-naphthoate polyprenyltransferase (DHNAOT7), EC 2.5.1.74
   2-Demethylmenaquinone 7 + Carbon dioxide + Nicotinamide adenine dinucleotide - reduced + Diphosphate => 1,4-Dihydroxy-2-naphthoate + all-trans-Heptaprenyl diphosphate + Nicotinamide adenine dinucleotide  (cytoplasm)

10. 3-Dimethylubiquinonol 3-methyltransferase (DMQMT), EC 2.1.1.64
   2-Octaprenyl-3-methyl-5-hydroxy-6-methoxy-1,4-benzoquinol + S-Adenosyl-L-methionine => S-Adenosyl-L-homocysteine + proton + Ubiquinol-8  (cytoplasm)

11. 2-octaprenyl-6-hydroxyphenol methylase (OHPHM), EC 2.1.1.222, 2.1.1.64
   2-Octaprenyl-6-hydroxyphenol + S-Adenosyl-L-methionine => 2-Octaprenyl-6-methoxyphenol + S-Adenosyl-L-homocysteine + proton  (cytoplasm)

12. 2-octaprenyl-6-methoxyphenol hydroxylase (anaerobic) (OMPHHX3), EC 1.14.13.-
   2-Octaprenyl-6-methoxyphenol + 2 ATP + 3 Water + Nicotinamide adenine dinucleotide => 2-Octaprenyl-6-methoxy-1,4-benzoquinol + 2 ADP + 3 proton + Nicotinamide adenine dinucleotide - reduced + 2 hydrogenphosphate  (cytoplasm)

13. 2-Octaprenyl-6-methoxy-benzoquinol methylase (OMBZLM), EC 2.1.1.201
   2-Octaprenyl-6-methoxy-1,4-benzoquinol + S-Adenosyl-L-methionine => 2-Octaprenyl-3-methyl-6-methoxy- 1,4-benzoquinol + S-Adenosyl-L-homocysteine + proton  (cytoplasm)

14. 2-Octaprenyl-3-methyl-6-methoxy-1,4-benzoquinol hydroxylase (anaerobic) (OMMBLHX3), EC 1.14.13.-
   2-Octaprenyl-3-methyl-6-methoxy- 1,4-benzoquinol + 2 ATP + 3 Water + Nicotinamide adenine dinucleotide => 2-Octaprenyl-3-methyl-5-hydroxy-6-methoxy-1,4-benzoquinol + 2 ADP + 3 proton + Nicotinamide adenine dinucleotide - reduced + 2 hydrogenphosphate  (cytoplasm)

15. 4-hydroxybenzoate:pyruvate ligase, reversible (4HPL)
   4-hydroxybenzoate + Pyruvate <=> chorismate  (cytoplasm)

16. Chorismate pyruvate lyase (CHRPL), EC 4.1.3.40
   chorismate => 4-hydroxybenzoate + Pyruvate  (cytoplasm)

17. Hydroxybenzoate octaprenyltransferase (HBZOPT), EC 2.5.1.39
   4-hydroxybenzoate + all-trans-Octaprenyl diphosphate => 3-Octaprenyl-4-hydroxybenzoate + Diphosphate  (cytoplasm)

18. Octaprenyl-hydroxybenzoate decarboxylase (OPHBDC), EC 4.1.1.-
   3-Octaprenyl-4-hydroxybenzoate + proton => 2-Octaprenylphenol + Carbon dioxide  (cytoplasm)

19. 2-Octaprenylphenol hydroxylase (anaerobic) (OPHHX3)
   2-Octaprenylphenol + 2 ATP + 3 Water + Nicotinamide adenine dinucleotide => 2-Octaprenyl-6-hydroxyphenol + 2 ADP + 3 proton + Nicotinamide adenine dinucleotide - reduced + 2 hydrogenphosphate  (cytoplasm)

20. isochorismate synthase (ICHORS), EC 5.4.99.6
   chorismate <=> Isochorismate  (cytoplasm)

Genes: Lactobacillus_reuteri_I49__.RAST.CDS.526, Lactobacillus_reuteri_I49__.RAST.CDS.527, Lactobacillus_reuteri_I49__.RAST.CDS.1663